Heme synthesis in Streptococcus pneumoniae 2082170
Subsystem of AGORA2 Streptococcus pneumoniae 2082170, a genome-scale metabolic model of Streptococcus pneumoniae 2082170, version 2.01. It holds 7 reactions and 2 genes.

1. Ferrochelatase, Cytosol (FCLTc)
   Fe2+ + Protoporphyrin -> 2 H+ + Protoheme  (cytosol)
   Genes: AMCSP18_RS09235

2. glutamate-1-semialdehyde aminotransferase (G1SAT), EC 5.4.3.8
   L-Glutamate 1-semialdehyde <-> 5-Amino-4-oxopentanoate  (cytosol)

3. Porphobilinogen Synthase (PPBNGS), EC 4.2.1.24
   2 5-Amino-4-oxopentanoate -> 2 H2O + H+ + Porphobilinogen  (cytosol)

4. Hydroxymethylbilane Synthase (HMBS), EC 2.5.1.61, 4.3.1.8
   H2O + 4 Porphobilinogen -> Hydroxymethylbilane + 4 Ammonium  (cytosol)

5. Uroporphyrinogen-Iii Synthase (UPP3S), EC 4.2.1.75
   Hydroxymethylbilane -> H2O + Uroporphyrinogen III  (cytosol)

6. Uroporphyrinogen Decarboxylase (Uroporphyrinogen Iii) (UPPDC1), EC 4.1.1.37
   4 H+ + Uroporphyrinogen III -> 4 CO2 + Coproporphyrinogen III  (cytosol)

7. Coproporphyrinogen Oxidase (O2 Required) (CPPPGO), EC 1.3.3.3
   Coproporphyrinogen III + 2 H+ + O2 -> 2 CO2 + 2 H2O + Protoporphyrinogen IX  (cytosol)
   Genes: AMCSP18_RS11070

Genes: AMCSP18_RS11070, AMCSP18_RS09235